De Novo Triacylglycerol Biosynthesis TG(21:0/a-17:0/i-21:0) (SMP0102340, PW103380)

Organism: Mus musculus
Category: Metabolic

Summary
A triglyceride (TG, triacylglycerol, TAG, or triacylglyceride) is an ester derived from glycerol and three fatty acids. Triglycerides are the main constituents of body fat in humans and other animals, as well as vegetable fat. They are also present in the blood to enable the bidirectional transference of adipose fat and blood glucose from the liver, and are a major component of human skin oils (Wikipedia). De novo biosynthesis of triglycerides is also known as the phosphatidic acid pathway, and it is mainly associated with the liver and adipose tissue. All membrane-localized enzymes are coloured dark green in the image. First, dihydroxyacetone phosphate (or glycerone phosphate) from glycolysis is used by the cytosolic enzyme glycerol-3-phosphate dehydrogenase [NAD(+)] to synthesize sn-glycerol 3-phosphate. Second, the mitochondrial outer membrane enzyme glycerol-3-phosphate acyltransferase esterifies an acyl-group to the sn-1 position of sn-glycerol 3-phosphate to form 1-acyl-sn-glycerol 3-phosphate (lysophosphatidic acid or LPA). The next three steps are localized to the endoplasmic reticulum membrane. The enzyme 1-acyl-sn-glycerol-3-phosphate acyltransferase converts LPA into phosphatidic acid (1,2-diacyl-sn-glycerol 3-phosphate) by esterifying an acyl-group to the sn-2 position of the glycerol backbone. Next, magnesium-dependent phosphatidate phosphatase catalyzes the conversion of phosphatidic acid into diacylglycerol. Last, the enzyme diacylglycerol O-acyltransferase synthesizes triacylglycerol from diacylglycerol and a fatty acyl-CoA.

Reactions and transport
1. NADH + Dihydroxyacetone phosphate + Hydrogen Ion => NAD + Glycerol 3-phosphate; catalyst: Glycerol-3-phosphate dehydrogenase [NAD(+)], cytoplasmic (Gpd1)
2. Heneicosanoyl-CoA + Glycerol 3-phosphate => Coenzyme A + LPA(21:0/0:0); catalyst: Glycerol-3-phosphate acyltransferase 1, mitochondrial (Gpam)
3. Transport: LPA(21:0/0:0) [Mitochondrial Outer Membrane] => LPA(21:0/0:0) [Endoplasmic Reticulum Membrane]
4. Anteisoheptadecanoyl-CoA + LPA(21:0/0:0) => Coenzyme A + PA(21:0/a-17:0); catalyst: 1-acyl-sn-glycerol-3-phosphate acyltransferase beta (Agpat2)
5. Water + PA(21:0/a-17:0) => DG(21:0/a-17:0/0:0) + Phosphate; catalyst: Phosphatidate phosphatase LPIN1 (Lpin1)
6. Isoheneicosanoyl-CoA + DG(21:0/a-17:0/0:0) => Coenzyme A + TG(21:0/a-17:0/i-21:0); catalyst: Diacylglycerol O-acyltransferase 1 (Dgat1)

Linked pathways
Glycolysis via Dihydroxyacetone phosphate

Proteins
Diacylglycerol O-acyltransferase 1 (Dgat1, Q9Z2A7); Glycerol-3-phosphate acyltransferase 1, mitochondrial (Gpam, Q61586); Phosphatidate phosphatase LPIN1 (Lpin1, Q91ZP3); 1-acyl-sn-glycerol-3-phosphate acyltransferase beta (Agpat2, Q8K3K7); Glycerol-3-phosphate dehydrogenase [NAD(+)], cytoplasmic (Gpd1, P13707)

Metabolites
Anteisoheptadecanoyl-CoA; Coenzyme A; DG(21:0/a-17:0/0:0); Dihydroxyacetone phosphate; Glycerol 3-phosphate; Heneicosanoyl-CoA; Hydrogen Ion; Isoheneicosanoyl-CoA; LPA(21:0/0:0); NAD; NADH; PA(21:0/a-17:0); Phosphate; TG(21:0/a-17:0/i-21:0); Water